One subsystem of BPE_RA11 (Devlin-Moyer/macaw), a genome-scale metabolic model of an organism or community that the file does not name: 9 reactions and 11 genes.

1. triosephosphate isomerase;triose-phosphate isomerase;D-glyceraldehyde-3-phosphate aldose-ketose-isomerase;triose phosphate isomerase, EC 5.3.1.1
   D-glyceraldehyde 3-phosphate <-> glycerone phosphate  (system)
   Genes: BP0801

2. phosphoglucose isomerase;glucose-6-phosphate isomerase;Glucose-6-phosphate isomerase;glucose 6-phosphate isomerase;phosphohexose isomerase, EC 5.3.1.9
   D-glucose-6-phosphate <-> beta-D-fructofuranose 6-phosphate  (system)
   Genes: BP1971 or BP3142

3. enolase;phosphoglycerate enolase;phosphopyruvate hydratase, EC 4.2.1.11
   2-phospho-D-glycerate <-> phosphoenolpyruvate + H2O  (system)
   Genes: BP2386

4. pyruvate kinase, EC 2.7.1.40
   ADP + phosphoenolpyruvate + H+ -> ATP + pyruvate  (system)
   Genes: BP3333

5. pyruvate, water dikinase;phosphoenolpyruvate synthetase, EC 2.7.9.2
   ATP + pyruvate + H2O -> AMP + phosphoenolpyruvate + 2 H+ + phosphate  (system)
   Genes: BP1436 or BP1502

6. fructose 1,6-bisphosphatase;fructose-1,6-bisphosphatase;fructose-1,6-biphosphate phosphatase, EC 3.1.3.11
   fructose 1,6-bisphosphate + H2O -> beta-D-fructofuranose 6-phosphate + phosphate  (system)
   Genes: BP0868

7. glyceraldehyde-3-phosphate dehydrogenase;glyceraldehyde 3-phosphate dehydrogenase;NAD+-dependent glyceraldehyde-3-phosphate dehydrogenase;NAD-dependent glyceraldehyde-3-phosphate dehydrogenase, EC 1.2.1.12
   D-glyceraldehyde 3-phosphate + NAD+ + phosphate <-> 3-phospho-D-glyceroyl-phosphate + NADH + H+  (system)
   Genes: BP1000

8. phosphoglycerate kinase;3-phosphoglycerate kinase, EC 2.7.2.3
   ATP + 3-phospho-D-glycerate <-> ADP + 3-phospho-D-glyceroyl-phosphate  (system)
   Genes: BP0801 or BP1001

9. 2,3-bisphosphoglycerate-dependent phosphoglycerate mutase, EC 5.4.2.11
   2-phospho-D-glycerate <-> 3-phospho-D-glycerate  (system)
   Genes: BP0607

Subsystem: glycolysis I (from glucose 6-phosphate)